One subsystem of AGORA 1.03 Proteus penneri ATCC 35198, a genome-scale metabolic model of Proteus penneri ATCC 35198: 30 reactions and 37 genes.

reaction | equation | compartment | EC | gene rule | PMID
3-deoxy-D-manno-octulosonic-acid 8-phosphate synthease, reversible | D-Arabinose 5-phosphate + Water + Phosphoenolpyruvate <=> 3-Deoxy-D-manno-octulosonate 8-phosphate + hydrogenphosphate | cytosol | - | g.1703.peg.2112 | -
3-deoxy-manno-octulosonate-8-phosphatase | Water + 3-Deoxy-D-manno-octulosonate 8-phosphate => 3-Deoxy-D-manno-2-octulosonate + hydrogenphosphate | cytosol | 3.1.3.45 | g.1703.peg.1932 | -
3-deoxy-manno-octulosonate cytidylyltransferase | CTP + 3-Deoxy-D-manno-2-octulosonate => CMP-3-deoxy-D-manno-octulosonate + Diphosphate | cytosol | 2.7.7.38 | g.1703.peg.3910 or (g.1703.peg.2512 or g.1703.peg.84 or g.1703.peg.2940) | -
3-deoxy-D-manno-octulosonic acid transferase | CMP-3-deoxy-D-manno-octulosonate + KDO-lipid IV(A) <=> CMP + proton + KDO(2)-lipid IV(A) | cytosol | - | g.1703.peg.603 or g.1703.peg.693 | -
Endotoxin Synthesis (lauroyl transferase) | Dodecanoyl-ACP (n-C12:0ACP) + KDO(2)-lipid IV(A) => acyl carrier protein + KDO(2)-lipid IV(A) with laurate | cytosol | 2.3.1.241 | g.1703.peg.1698 or g.1703.peg.3997 or g.1703.peg.1321 | -
Endotoxin Synthesis (myristoyl transferase) | KDO(2)-lipid IV(A) with laurate + Myristoyl-ACP (n-C14:0ACP) => acyl carrier protein + KDO(2)-lipid (A) | cytosol | 2.3.1.243 | g.1703.peg.2703 | -
heptosyltransferase I (LPS core synthesis) | ADP-L-glycero-D-manno-heptose + KDO(2)-lipid (A) => ADP + proton + heptosyl-kdo2-lipidA | cytosol | 2.4 | g.1703.peg.417 or g.1703.peg.11 or g.1703.peg.710 | -
heptosyltransferase II (LPS core synthesis) | ADP-L-glycero-D-manno-heptose + heptosyl-kdo2-lipidA => ADP + proton + heptosyl-heptosyl-kdo2-lipidA | cytosol | 2 | g.1703.peg.341 or g.1703.peg.139 or g.1703.peg.724 or g.1703.peg.269 | -
LPS heptose kinase I (LPS core synthesis) | ATP + heptosyl-heptosyl-kdo2-lipidA => ADP + proton + phospho-heptosyl-heptosyl-kdo2-lipidA | cytosol | - | unknown gene | -
heptosyltransferase III (LPS core synthesis) | ADP-L-glycero-D-manno-heptose + phospho-heptosyl-heptosyl-kdo2-lipidA => ADP + proton + heptosyl-phospho-heptosyl-heptosyl-kdo2-lipidA | cytosol | - | g.1703.peg.913 | -
LPS heptose kinase II (LPS core synthesis) | ATP + heptosyl-phospho-heptosyl-heptosyl-kdo2-lipidA => ADP + proton + phospho-heptosyl-phospho-heptosyl-heptosyl-kdo2-lipidA | cytosol | - | unknown gene | -
3-deoxy-D-manno-octulosonic acid transferase III (LPS core biosynthesis) | CMP-3-deoxy-D-manno-octulosonate + phospho-heptosyl-phospho-heptosyl-heptosyl-kdo2-lipidA => CMP + proton + kdo-phospho-heptosyl-phospho-heptosyl-heptosyl-kdo2-lipidA | cytosol | - | unknown gene | -
rhamnosyltransferase I (LPS core biosynthesis) | dTDP-L-rhamnose + kdo-phospho-heptosyl-phospho-heptosyl-heptosyl-kdo2-lipidA => dTDP + proton + inner core oligosaccharide lipid A (E coli) | cytosol | - | unknown gene | -
glucosyltransferase I (LPS core synthesis) | inner core oligosaccharide lipid A (E coli) + UDPglucose => glucosyl-inner core oligosaccharide lipid A + proton + UDP | cytosol | - | g.1703.peg.205 or g.1703.peg.91 or g.1703.peg.765 | -
galactosyltransferase I (LPS core synthesis) | glucosyl-inner core oligosaccharide lipid A + UDPglucose => galactosyl-glucosyl-inner core oligosaccharide lipid A + proton + UDP | cytosol | - | g.1703.peg.325 | -
glucosyltransferase II (LPS core synthesis) | galactosyl-glucosyl-inner core oligosaccharide lipid A + UDPglucose => glucosyl-galactosyl-glucosyl-inner core oligosaccharide lipid A + proton + UDP | cytosol | - | unknown gene | -
glucosyltransferase III (LPS core synthesis) | glucosyl-galactosyl-glucosyl-inner core oligosaccharide lipid A + UDPglucose => glucosyl-glucosyl-galactosyl-glucosyl-inner core oligosaccharide lipid A + proton + UDP | cytosol | - | unknown gene | -
heptosyltransferase IV (LPS core synthesis) | ADP-L-glycero-D-manno-heptose + glucosyl-glucosyl-galactosyl-glucosyl-inner core oligosaccharide lipid A => ADP + core oligosaccharide lipid A + proton | cytosol | 2.4.1.56 | g.1703.peg.483 | -
3-deoxy-D-manno-octulosonic acid transferase | CMP-3-deoxy-D-manno-octulosonate + 2,3,23-Tetrakis(beta-hydroxymyristoyl)-D-glucosaminyl-1,6-beta-D-glucosamine 1,4-bisphosphate => CMP + proton + KDO-lipid IV(A) | cytosol | 2.4.99.12 | g.1703.peg.693 or g.1703.peg.603 | -
sedoheptulose 7-phosphate isomerase (reversible) | Sedoheptulose 7-phosphate <=> D-Glycero-D-manno-heptose 7-phosphate | cytosol | - | unknown gene | -
D-glycero-D-manno-heptose 7-phosphate kinase | ATP + D-Glycero-D-manno-heptose 7-phosphate => ADP + D-Glycero-D-manno-heptose 1,7-bisphosphate + proton | cytosol | - | unknown gene | -
D-glycero-D-manno-heptose 1,7-bisphosphate phosphatase | D-Glycero-D-manno-heptose 1,7-bisphosphate + Water => D-Glycero-D-manno-heptose 1-phosphate + hydrogenphosphate | cytosol | - | g.1703.peg.2286 | -
D-glycero-D-manno-hepose 1-phosphate adenyltransferase | ATP + D-Glycero-D-manno-heptose 1-phosphate + proton => ADP-D-glycero-D-manno-heptose + Diphosphate | cytosol | 2.7.7.70 | unknown gene | -
ADP-D-glycero-D-manno-heptose epimerase | ADP-D-glycero-D-manno-heptose => ADP-L-glycero-D-manno-heptose | cytosol | 5.1.3.20 | g.1703.peg.447 | -
dTDP-4-dehydrorhamnose reductase, reversible | dTDP-4-dehydro-6-deoxy-L-mannose(2-) + proton + Nicotinamide adenine dinucleotide phosphate - reduced <=> dTDP-L-rhamnose + Nicotinamide adenine dinucleotide phosphate | cytosol | - | unknown gene | -
UDP-3-O-acetylglucosamine deacetylase | Water + UDP-3-O-(3-hydroxytetradecanoyl)-N-acetylglucosamine => acetate + UDP-3-O-(3-hydroxytetradecanoyl)-D-glucosamine | cytosol | 3.5.1.108 | g.1703.peg.4274 | -
UDP-3-O-(3-hydroxymyristoyl)glucosamine acyltransferase | (R)-3-Hydroxytetradecanoyl-[acyl-carrier protein] + UDP-3-O-(3-hydroxytetradecanoyl)-D-glucosamine => acyl carrier protein + proton + UDP-2,3-bis(3-hydroxytetradecanoyl)glucosamine | cytosol | 2.3.1.191 | g.1703.peg.2281 | -
Lipid A disaccaride synthase | 2,3-Bis(3-hydroxytetradecanoyl)-beta-D-glucosaminyl 1-phosphate + UDP-2,3-bis(3-hydroxytetradecanoyl)glucosamine => proton + Lipid A Disaccharide + UDP | cytosol | 2.4.1.182 | g.1703.peg.2477 or g.1703.peg.2078 or g.1703.peg.2247 | -
Tetraacyldisaccharide 4kinase | ATP + Lipid A Disaccharide => ADP + proton + 2,3,23-Tetrakis(beta-hydroxymyristoyl)-D-glucosaminyl-1,6-beta-D-glucosamine 1,4-bisphosphate | cytosol | 2.7.1.130 | g.1703.peg.3207 or g.1703.peg.3839 | -
UDP-sugar hydrolase | Water + UDP-2,3-bis(3-hydroxytetradecanoyl)glucosamine => 2 proton + 2,3-Bis(3-hydroxytetradecanoyl)-beta-D-glucosaminyl 1-phosphate + UMP | cytosol | 3.6.1.54 | g.1703.peg.4265 or g.1703.peg.4604 or g.1703.peg.4488 | -

Genes: g.1703.peg.447, g.1703.peg.603, g.1703.peg.693, g.1703.peg.1698, g.1703.peg.3997, g.1703.peg.1321, g.1703.peg.2703, g.1703.peg.325, g.1703.peg.205, g.1703.peg.91, g.1703.peg.765, g.1703.peg.2286, g.1703.peg.417, g.1703.peg.11, g.1703.peg.710, g.1703.peg.341, g.1703.peg.139, g.1703.peg.724, g.1703.peg.269, g.1703.peg.913, g.1703.peg.483, g.1703.peg.3910, g.1703.peg.2512, g.1703.peg.84, g.1703.peg.2940, g.1703.peg.1932, g.1703.peg.2112, g.1703.peg.2477, g.1703.peg.2078, g.1703.peg.2247, g.1703.peg.3207, g.1703.peg.3839, g.1703.peg.2281, g.1703.peg.4274, g.1703.peg.4265, g.1703.peg.4604, g.1703.peg.4488

Subsystem: Lipopolysaccharide biosynthesis